# O-Antigen nucleotide sugar biosynthesis - Streptococcus suis SC84 (serotype 2)
KEGG pathway sss00541
Organism: Streptococcus suis SC84 (serotype 2) (Prokaryotes > Bacteria > Bacilli > Streptococcus)
Genes are placed on KEGG's reference pathway by orthology. The organism may not use every step.
Class: Metabolism > Glycan biosynthesis and metabolism

[dTDP-L-Rha biosynthesis, Glc-1P => dTDP-L-Rha (module M00793, complete in this genome)]
(1) D-Glucose 1-phosphate => dTDP-glucose. dTTP + D-Glucose 1-phosphate <=> Diphosphate + dTDP-glucose (R02328, EC 2.7.7.24). Catalysed by glucose-1-phosphate thymidylyltransferase: rmlA (SSUSC84_1166).
(2) dTDP-glucose => dTDP-4-oxo-6-deoxy-D-glucose. dTDP-glucose <=> dTDP-4-oxo-6-deoxy-D-glucose + H2O (R06513, EC 4.2.1.46). Catalysed by dTDP-glucose 4,6-dehydratase: rmlB (SSUSC84_1163).
(3) dTDP-4-oxo-6-deoxy-D-glucose <=> dTDP-4-dehydro-beta-L-rhamnose (R06514, EC 5.1.3.13). Catalysed by dTDP-4-dehydrorhamnose 3,5-epimerase: rmlC (SSUSC84_1165).
(4) dTDP-4-dehydro-beta-L-rhamnose => dTDP-L-rhamnose. dTDP-L-rhamnose + NADP+ <=> dTDP-4-dehydro-beta-L-rhamnose + NADPH + H+ (R02777, EC 1.1.1.133). Catalysed by dTDP-4-dehydrorhamnose reductase: rmlD (SSUSC84_1162).

[CMP-Neu5Ac biosynthesis, bacteria, UDP-GlcNAc => CMP-Neu5Ac (module M00922, complete in this genome)]
(1) UDP-N-acetyl-alpha-D-glucosamine => N-Acetyl-D-mannosamine. UDP-N-acetyl-alpha-D-glucosamine + H2O <=> N-Acetyl-D-mannosamine + UDP (R00414, EC 3.2.1.183). Catalysed by UDP-N-acetylglucosamine 2-epimerase (hydrolysing): neuC (SSUSC84_0518).
(2) N-Acetyl-D-mannosamine => N-Acetylneuraminate. N-Acetylneuraminate + Orthophosphate <=> N-Acetyl-D-mannosamine + Phosphoenolpyruvate + H2O (R01804, EC 2.5.1.56). Catalysed by N-acetylneuraminate synthase: neuB (SSUSC84_0517).
(3) N-Acetylneuraminate <=> CMP-N-acetylneuraminate. CTP + N-Acetylneuraminate <=> Diphosphate + CMP-N-acetylneuraminate (R01117, EC 2.7.7.43). Catalysed by N-acylneuraminate cytidylyltransferase: neuA (SSUSC84_0520).

[Further reactions]
* N-Acetyl-D-mannosamine 6-phosphate <=> N-Acetylneuraminate 9-phosphate. N-Acetylneuraminate 9-phosphate + Orthophosphate <=> N-Acetyl-D-mannosamine 6-phosphate + Phosphoenolpyruvate + H2O (R04435, EC 2.5.1.56). Catalysed by N-acetylneuraminate synthase: neuB.
* N-Glycoloyl-neuraminate <=> CMP-N-glycoloylneuraminate. CTP + N-Glycoloyl-neuraminate <=> Diphosphate + CMP-N-glycoloylneuraminate (R04215, EC 2.7.7.43). Catalysed by N-acylneuraminate cytidylyltransferase: neuA.
* D-Glucose 1-phosphate <=> UDP-glucose. UTP + D-Glucose 1-phosphate <=> Diphosphate + UDP-glucose (R00289, EC 2.7.7.9). Catalysed by UTP--glucose-1-phosphate uridylyltransferase: hasC (SSUSC84_1850).
* N-Acetyl-alpha-D-glucosamine 1-phosphate => UDP-N-acetyl-alpha-D-glucosamine. UTP + N-Acetyl-alpha-D-glucosamine 1-phosphate <=> Diphosphate + UDP-N-acetyl-alpha-D-glucosamine (R00416, EC 2.7.7.23). Catalysed by bifunctional UDP-N-acetylglucosamine pyrophosphorylase / glucosamine-1-phosphate N-acetyltransferase: gcaD (SSUSC84_1427).

[Other genes on the map]
* galE (SSUSC84_1287): UDP-glucose 4-epimerase [K01784; EC 5.1.3.2]
* glf (SSUSC84_0539): UDP-galactopyranose mutase [K01854; EC 5.4.99.9]
* pmi (SSUSC84_1450): mannose-6-phosphate isomerase [K01809; EC 5.3.1.8]

[Modules complete in this genome]
* dTDP-L-Rha biosynthesis, Glc-1P => dTDP-L-Rha (M00793)
* CMP-Neu5Ac biosynthesis, bacteria, UDP-GlcNAc => CMP-Neu5Ac (M00922)
